One subsystem of 1496.2547.PATRIC.KEGGprot.bhi (csbl/cdifficile_diet_interactions), a genome-scale metabolic model of an organism or community that the file does not name: 4 reactions and 8 genes.
The model file names no subsystems; reactions are grouped by the subsystem or pathway that their identifiers have in BiGG, VMH, KEGG or MetaCyc, so a group may be only a fragment of its pathway.
Gene identifiers with a prefix, such as lagg:B0E33_10030, appear to be sequence matches in KEGG and can belong to other species.

- Benzamide + H2O → Benzoate + NH3 in the cytosol. Acylamide aminohydrolase (EC 3.5.1.4), encoded by lagg:B0E33_10030 or vei:Veis_0353 or fbt:D770_25305.
- Cyanobenzene + 2 H2O ⇌ NH3 + Benzoate in the cytosol. Nitrile aminohydrolase (EC 3.5.5.1), encoded by cdc:CD196_2686 or lrs:PX52LOC_04805.
- 3-Hydroxy-5-oxohexanoate + Acetyl-CoA ⇌ 3-Hydroxy-5-oxohexanoyl-CoA + Acetate in the cytosol. 3-hydroxy-5-oxohexanoyl-CoA:acetate CoA-transferase (EC 2.8.3.-, 2.8.3.8), encoded by cdc:CD196_2519 or cdc:CD196_2518.
- 4-Hydroxybenzoate + H+ → Phenol + CO2 in the cytosol. 4-Hydroxybenzoate Carboxy-Lyase (Phenol-Forming) (EC 4.1.1.61), encoded by din:Selin_2041.

Genes: lagg:B0E33_10030, vei:Veis_0353, fbt:D770_25305, cdc:CD196_2686, lrs:PX52LOC_04805, cdc:CD196_2519, cdc:CD196_2518, din:Selin_2041

Subsystem: Aminobenzoate degradation